CoA synthesis in Escherichia coli DEC11E
Subsystem of AGORA2 Escherichia coli DEC11E, a genome-scale metabolic model of Escherichia coli DEC11E, version 2.01. It holds 13 reactions and 11 genes.

reaction | equation | compartment | EC | gene rule | PMID
ATP:Pantothenate 4-Phosphotransferase | ATP + pantetheine <=> ADP + H+ + Pantetheine 4-phosphate | cytosol | 2.7.1.33 | 868190.3.4472_7.peg | -
Phosphopantetheine Adenylyltransferase (Ec 2.7.7.3) | ATP + H+ + Pantetheine 4-phosphate => Dephospho-CoA + Diphosphate | cytosol | - | 868190.3.4146_15.peg | -
Dephospho Coenzyme A Kinase | ATP + Dephospho-CoA => ADP + CoA + H+ | cytosol | 2.7.1.24 | 868190.3.143_12.peg | -
2 dehydropantoate formaldehyde lyase 3 methyl 2 oxobutanoate forming | 2-Dehydropantoate <=> 3-methyl-2-oxobutanoate + formaldehyde | cytosol | - | BD12_RS02765 | -
3-methyl-2-oxobutanoate hydroxymethyltransferase | 3-methyl-2-oxobutanoate + H2O + 5,10-Methylenetetrahydrofolate => 2-Dehydropantoate + 5,6,7,8-Tetrahydrofolate | cytosol | 2.1.2.11 | 868190.3.174.peg | -
2-dehydropantoate 2-reductase | 2-Dehydropantoate + H+ + NADPH => NADP+ + (R)-Pantoate | cytosol | 1.1.1.169 | 868190.3.468.peg | -
pantothenate synthase | beta-alanine + ATP + (R)-Pantoate => AMP + H+ + (R)-Pantothenate + Diphosphate | cytosol | 6.3.2.1 | 868190.3.173.peg | -
Pantothenate Kinase | ATP + (R)-Pantothenate => D-4-Phosphopantothenate + ADP + H+ | cytosol | 2.7.1.33 | 868190.3.4472_7.peg | -
Phosphopantothenate-Cysteine Ligase | D-4-Phosphopantothenate + ATP + L-cysteine => N-((R)-4-Phosphopantothenoyl)-L-cysteine + AMP + H+ + Diphosphate | cytosol | 6.3.2.-, 6.3.2.5 | BD12_RS04455 | -
Phosphopantothenoylcysteine Decarboxylase | N-((R)-4-Phosphopantothenoyl)-L-cysteine + H+ => CO2 + Pantetheine 4-phosphate | cytosol | 4.1.1.36 | 868190.3.4151.peg | -
(R)-4-Phosphopantothenate:L-Cysteine Ligase Ec:6.3.2.5 | D-4-Phosphopantothenate + CTP + L-cysteine => N-((R)-4-Phosphopantothenoyl)-L-cysteine + CMP + H+ + Diphosphate | cytosol | 6.3.2.5 | 868190.3.4151.peg | -
acyl-carrier protein synthase | apoprotein + CoA => acyl carrier protein + H+ + adenosine 3,5-bismonophosphate(4-) | cytosol | 2.7.8.7 | BD12_RS10025 | -
[acyl-carrier-protein] phosphodiesterase | acyl carrier protein + H2O => apoprotein + H+ + Pantetheine 4-phosphate | cytosol | 3.1.4.14 | BD12_RS21390 | -

Genes: BD12_RS02765, BD12_RS10025, BD12_RS21390, 868190.3.143_12.peg, 868190.3.468.peg, 868190.3.174.peg, 868190.3.173.peg, 868190.3.4472_7.peg, 868190.3.4151.peg, BD12_RS04455, 868190.3.4146_15.peg